L-homoserine biosynthesis in Parabacteroides distasonis ATCC 8503
Subsystem of Generated by homology with MetaCyc database (JunGeng/Microbiota-D3), a genome-scale metabolic model of Parabacteroides distasonis ATCC 8503. It holds 3 reactions and 4 genes.

reaction | equation | compartment | EC | gene rule | PMID
homoserine dehydrogenase | L-aspartate 4-semialdehyde + NADH-P-OR-NOP + H+ => L-homoserine + NAD(P)+ | system | 1.1.1.3 | thrA | -
aspartate kinase;aspartokinase | ATP + L-aspartate => ADP + L-aspartyl-4-phosphate | system | 2.7.2.4 | FQN59_RS02560 or thrA or WP_008779450.1 | -
aspartate semialdehyde dehydrogenase;aspartate-beta-semialdehyde dehydrogenase;aspartate-semialdehyde dehydrogenase | L-aspartate 4-semialdehyde + NADP+ + phosphate <=> L-aspartyl-4-phosphate + NADPH + H+ | system | 1.2.1.11 | FQN59_RS09000 | -

Genes: thrA, FQN59_RS02560, WP_008779450.1, FQN59_RS09000